One subsystem of 1386968.3 (emmamglass/Bacterial_Pathogens_GENRE_Database), a genome-scale metabolic model of Francisella tularensis subsp. novicida PA10-7858: 12 reactions and 11 genes.
The model file names no subsystems; reactions are grouped by the subsystem or pathway that their identifiers have in BiGG, VMH, KEGG or MetaCyc, so a group may be only a fragment of its pathway.
The model names genes by KEGG entries, such as ftn:FTN_1042. These are probably homologs, not this organism's own genes.

reaction | equation | compartment | EC | gene rule | PMID
Acetolactate Synthase | 2 Pyruvate + H+ -> ALCTT + CO2 | cytosol | 2.2.1.6 | ftn:FTN_1042 or ftu:FTT_0642 | -
2,3-Dihydroxy-3-Methylbutanoate:Nadp+ Oxidoreductase (Isomerizing) | NADPH + H+ + ALCTT <-> NADP + 2,3-Dihydroxy-isovalerate | cytosol | 1.1.1.86 | fcf:FNFX1_1081 | -
2,3-Dihydroxy-3-methylbutanoate hydro-lyase | 2,3-Dihydroxy-isovalerate -> H2O + 3-Methyl-2-oxobutanoate | cytosol | 4.2.1.9 | fcf:FNFX1_1085 | -
3-CH3-2-OXOBUTANOATE-OH-CH3-XFER-RXN | H2O + 3-Methyl-2-oxobutanoate + 5-10-Methylenetetrahydrofolate <-> 2-Dehydropantoate + Tetrahydrofolate | cytosol | 2.1.2.11 | ftd:AS84_1161 | -
ATP:pantothenate 4'-phosphotransferase | Pantetheine + ATP <-> Phosphopantetheine + ADP + H+ | cytosol | 2.7.1.33, 2.7.1.34 | ftn:FTN_1355 or ftn:FTN_1603 | -
Pantetheine-Phosphate Adenylyltransferase | ATP + Phosphopantetheine -> Dephospho-CoA + PPi | cytosol | 2.7.7.3 | fcf:FNFX1_0759 | -
Dephospho-Coa Kinase | ATP + Dephospho-CoA -> ADP + CoA + H+ | cytosol | 2.7.1.24 | ftd:AS84_1009 | -
ATP:pantothenate 4'-phosphotransferase | PAN + ATP <-> 4-phosphopantothenate + ADP + H+ | cytosol | 2.7.1.33 | ftn:FTN_1355 or ftn:FTN_1603 | -
(R)-4'-Phosphopantothenate:L-Cysteine Ligase | 4-phosphopantothenate + CTP + L-Cysteine -> PPi + CMP + 2 H+ + (R)-4'-Phosphopantothenoyl-L-cysteine | cytosol | 6.3.2.5 | ftd:AS84_1388 | -
ATP:pantothenate 4'-phosphotransferase | N-Pantothenoylcysteine + ATP <-> (R)-4'-Phosphopantothenoyl-L-cysteine + ADP + H+ | cytosol | 2.7.1.33 | ftn:FTN_1355 or ftn:FTN_1603 | -
N-[(R)-4'-Phosphopantothenoyl]-L-cysteine carboxy-lyase | (R)-4'-Phosphopantothenoyl-L-cysteine + H+ -> CO2 + Phosphopantetheine | cytosol | 4.1.1.36 | ftd:AS84_1388 | -
CoA:apo-[acyl-carrier-protein] pantetheinephosphotransferase | apo-ACP + CoA <-> Adenosine 3-5-bisphosphate + ACP | cytosol | 2.7.8.-, 2.7.8.7 | fcf:FNFX1_1743 | -

Genes: fcf:FNFX1_1085, ftn:FTN_1042, ftu:FTT_0642, ftn:FTN_1355, ftn:FTN_1603, ftd:AS84_1161, fcf:FNFX1_1081, fcf:FNFX1_1743, fcf:FNFX1_0759, ftd:AS84_1388, ftd:AS84_1009

Subsystem: Pantothenate and CoA biosynthesis